One subsystem of AGORA2 Acinetobacter baumannii Naval 82, a genome-scale metabolic model of Acinetobacter baumannii Naval 82, version 2.01: 297 reactions (part 2 of 2).

reaction | equation | compartment | EC | gene rule | PMID
Glycylproline diffusion extracellular to periplasm | Glycylproline [extracellular space] <=> Glycylproline [periplasm] | several | - | - | -
Glycyl-L-proline transport via ABC system, periplasmatic | ATP [cytosol] + Glycylproline [periplasm] + H2O [cytosol] => ADP [cytosol] + Glycylproline [cytosol] + H+ [cytosol] + phosphate [cytosol] | several | - | - | -
Glycyl-L-tyrosine diffusion extracellular to periplasm | Glycyl-L-tyrosine [extracellular space] <=> Glycyl-L-tyrosine [periplasm] | several | - | - | -
Glycyl-L-tyrosine transport via ABC system, periplasmatic | ATP [cytosol] + Glycyl-L-tyrosine [periplasm] + H2O [cytosol] => ADP [cytosol] + Glycyl-L-tyrosine [cytosol] + H+ [cytosol] + phosphate [cytosol] | several | - | - | -
Glycine diffusion extracellular to periplasm | Glycine [extracellular space] <=> Glycine [periplasm] | several | - | - | -
Glycine Reversible Transport via Proton Symport, periplasmatic | Glycine [periplasm] + H+ [periplasm] <=> Glycine [cytosol] + H+ [cytosol] | several | - | - | -
Water diffusion extracellular to periplasm | H2O [extracellular space] <=> H2O [periplasm] | several | - | - | -
H2O Transport via Diffusion, periplasmatic | H2O [periplasm] <=> H2O [cytosol] | several | - | - | -
Malonate diffusion extracellular to periplasm | Malonate [extracellular space] <=> Malonate [periplasm] | several | - | - | -
Transport of malonate [extraorganism-cytosol](secondary symport), periplasmatic | Malonate [periplasm] + Sodium [periplasm] <=> Malonate [cytosol] + Sodium [cytosol] | several | - | - | -
hexanesulfonate diffusion extracellular to periplasm | hexanesulfonate [extracellular space] <=> hexanesulfonate [periplasm] | several | - | - | -
hexanesulfonate transport via ABC system, periplasmatic | ATP [cytosol] + H2O [cytosol] + hexanesulfonate [periplasm] => ADP [cytosol] + H+ [cytosol] + hexanesulfonate [cytosol] + phosphate [cytosol] | several | - | - | -
Mercury (Hg+2) ABC transporter, periplasmatic | ATP [cytosol] + H2O [cytosol] + Hg2+ [cytosol] => ADP [cytosol] + H+ [cytosol] + Hg2+ [periplasm] + phosphate [cytosol] | several | - | - | -
Hg2+ diffusion extracellular to periplasm | Hg2+ [extracellular space] <=> Hg2+ [periplasm] | several | - | - | -
L-histidine diffusion extracellular to periplasm | L-histidine [extracellular space] <=> L-histidine [periplasm] | several | - | - | -
Transport of L-Histidine by Y+ Transporter, periplasmatic | L-histidine [cytosol] <=> L-histidine [periplasm] | several | - | - | -
L-histidine transport via ABC system, periplasmatic | ATP [cytosol] + H2O [cytosol] + L-histidine [periplasm] => ADP [cytosol] + H+ [cytosol] + L-histidine [cytosol] + phosphate [cytosol] | several | 3.6.3.21 | - | -
L histidine transport in via proton symport, periplasmatic | H+ [periplasm] + L-histidine [periplasm] => H+ [cytosol] + L-histidine [cytosol] | several | - | - | -
Hypoxanthine diffusion extracellular to periplasm | Hypoxanthine [extracellular space] <=> Hypoxanthine [periplasm] | several | - | - | -
Hypoxanthine Transport, periplasmatic | Hypoxanthine [periplasm] <=> Hypoxanthine [cytosol] | several | - | - | -
proton diffusion extracellular to periplasm | H+ [extracellular space] <=> H+ [periplasm] | several | - | - | -
L-isoleucine diffusion extracellular to periplasm | L-isoleucine [extracellular space] <=> L-isoleucine [periplasm] | several | - | - | -
L-isoleucine reversible transport via proton symport, periplasmatic | H+ [periplasm] + L-isoleucine [periplasm] <=> H+ [cytosol] + L-isoleucine [cytosol] | several | - | - | -
Isethionic acid diffusion extracellular to periplasm | Isethionic acid [extracellular space] <=> Isethionic acid [periplasm] | several | - | - | -
isethionate transport via ABC system, periplasmatic | ATP [cytosol] + H2O [cytosol] + Isethionic acid [periplasm] => ADP [cytosol] + H+ [cytosol] + Isethionic acid [cytosol] + phosphate [cytosol] | several | - | - | -
D-lactate diffusion extracellular to periplasm | D-lactate [extracellular space] <=> D-lactate [periplasm] | several | - | - | -
D-Lactate Transport via Proton Symport, periplasmatic | H+ [periplasm] + D-lactate [periplasm] <=> H+ [cytosol] + D-lactate [cytosol] | several | - | - | -
L-lactate diffusion extracellular to periplasm | L-lactate [extracellular space] <=> L-lactate [periplasm] | several | - | - | -
L-Lactate Reversible Transport via Proton Symport, periplasmatic | H+ [periplasm] + L-lactate [periplasm] <=> H+ [cytosol] + L-lactate [cytosol] | several | - | - | -
L-cysteate(1-) diffusion extracellular to periplasm | L-cysteate(1-) [extracellular space] <=> L-cysteate(1-) [periplasm] | several | - | - | -
L-cysteate transport via ABC system, periplasmatic | L-cysteate(1-) [periplasm] + ATP [cytosol] + H2O [cytosol] => L-cysteate(1-) [cytosol] + ADP [cytosol] + H+ [cytosol] + phosphate [cytosol] | several | - | - | -
L-leucine diffusion extracellular to periplasm | L-leucine [extracellular space] <=> L-leucine [periplasm] | several | - | - | -
L-leucine reversible transport via proton symport, periplasmatic | H+ [periplasm] + L-leucine [periplasm] <=> H+ [cytosol] + L-leucine [cytosol] | several | - | - | -
L-lysine diffusion extracellular to periplasm | L-lysine [extracellular space] <=> L-lysine [periplasm] | several | - | - | -
L-lysine transport out via proton antiport (cytoplasm to extracellular), periplasmatic | H+ [periplasm] + L-lysine [cytosol] => H+ [cytosol] + L-lysine [periplasm] | several | - | - | -
Maltose diffusion extracellular to periplasm | Maltose [extracellular space] <=> Maltose [periplasm] | several | - | - | -
maltose transport via PEP:Pyr PTS, periplasmatic | Maltose [periplasm] + Phosphoenolpyruvate [cytosol] => Maltose 6-phosphate [cytosol] + Pyruvate [cytosol] | several | - | - | -
(S)-malate(2-) diffusion extracellular to periplasm | L-malate [extracellular space] <=> L-malate [periplasm] | several | - | - | -
Malate transport via proton symport (2 H), periplasmatic | 2 H+ [periplasm] + L-malate [periplasm] => 2 H+ [cytosol] + L-malate [cytosol] | several | - | - | -
L-malate reversible transport via proton symport, periplasmatic | H+ [periplasm] + L-malate [periplasm] <=> H+ [cytosol] + L-malate [cytosol] | several | - | - | -
D-Mannose diffusion extracellular to periplasm | D-Mannose [extracellular space] <=> D-Mannose [periplasm] | several | - | - | -
D-mannose transport via PEP:Pyr PTS, periplasmatic | D-Mannose [periplasm] + Phosphoenolpyruvate [cytosol] => D-Mannose 6-phosphate [cytosol] + Pyruvate [cytosol] | several | - | - | -
methanol diffusion extracellular to periplasm | methanol [extracellular space] <=> methanol [periplasm] | several | - | - | -
Methanol Diffusion, periplasmatic | methanol [periplasm] <=> methanol [cytosol] | several | - | - | -
L-methionyl-L-alanine diffusion extracellular to periplasm | L-methionyl-L-alanine [extracellular space] <=> L-methionyl-L-alanine [periplasm] | several | - | - | -
L-methionyl-L-alanine transport via ABC system, periplasmatic | ATP [cytosol] + H2O [cytosol] + L-methionyl-L-alanine [periplasm] => ADP [cytosol] + H+ [cytosol] + L-methionyl-L-alanine [cytosol] + phosphate [cytosol] | several | - | - | -
L-methionine-R-sulfoxide diffusion extracellular to periplasm | L-methionine-R-sulfoxide [extracellular space] <=> L-methionine-R-sulfoxide [periplasm] | several | - | - | -
L-methionine R-oxide transport via ABC system, periplasmatic | ATP [cytosol] + H2O [cytosol] + L-methionine-R-sulfoxide [periplasm] => ADP [cytosol] + H+ [cytosol] + L-methionine-R-sulfoxide [cytosol] + phosphate [cytosol] | several | - | - | -
L-Methionine Sulfoxide diffusion extracellular to periplasm | L-Methionine Sulfoxide [extracellular space] <=> L-Methionine Sulfoxide [periplasm] | several | - | - | -
L-methionine S-oxide transport via ABC system, periplasmatic | ATP [cytosol] + H2O [cytosol] + L-Methionine Sulfoxide [periplasm] => ADP [cytosol] + H+ [cytosol] + L-Methionine Sulfoxide [cytosol] + phosphate [cytosol] | several | - | - | -
D-Methionine diffusion extracellular to periplasm | D-Methionine [extracellular space] <=> D-Methionine [periplasm] | several | - | - | -
D-methionine transport via ABC system, periplasmatic | ATP [cytosol] + H2O [cytosol] + D-Methionine [periplasm] => ADP [cytosol] + H+ [cytosol] + D-Methionine [cytosol] + phosphate [cytosol] | several | - | - | -
L-methionine diffusion extracellular to periplasm | L-methionine [extracellular space] <=> L-methionine [periplasm] | several | - | - | -
L-methionine transport via ABC system, periplasmatic | ATP [cytosol] + H2O [cytosol] + L-methionine [periplasm] => ADP [cytosol] + H+ [cytosol] + L-methionine [cytosol] + phosphate [cytosol] | several | - | - | -
magnesium diffusion extracellular to periplasm | magnesium [extracellular space] <=> magnesium [periplasm] | several | - | - | -
magnesium transport via ABC system, periplasmatic | ATP [cytosol] + H2O [cytosol] + magnesium [periplasm] => ADP [cytosol] + H+ [cytosol] + magnesium [cytosol] + phosphate [cytosol] | several | - | - | -
magnesium transport in/out via permease (no H+), periplasmatic | magnesium [cytosol] <=> magnesium [periplasm] | several | - | - | -
Menaquinone Secretion/ Uptake (Menaquinone 8), periplasmatic | Menaquinone 8 [cytosol] <=> Menaquinone 8 [periplasm] | several | - | - | -
Menaquinone 8 diffusion extracellular to periplasm | Menaquinone 8 [extracellular space] <=> Menaquinone 8 [periplasm] | several | - | - | -
Mn2+ diffusion extracellular to periplasm | Mn2+ [extracellular space] <=> Mn2+ [periplasm] | several | - | - | -
manganese transport in via proton symport, periplasmatic | H+ [periplasm] + Mn2+ [periplasm] => H+ [cytosol] + Mn2+ [cytosol] | several | - | - | -
D-Mannitol diffusion extracellular to periplasm | D-Mannitol [extracellular space] <=> D-Mannitol [periplasm] | several | - | - | -
mannitol transport via PEP:Pyr PTS, periplasmatic | D-Mannitol [periplasm] + Phosphoenolpyruvate [cytosol] => D-Mannitol 1-phosphate [cytosol] + Pyruvate [cytosol] | several | - | - | -
3-(n-Morpholino)Propanesulfonic Acid diffusion extracellular to periplasm | 3-(n-Morpholino)Propanesulfonic Acid [extracellular space] <=> 3-(n-Morpholino)Propanesulfonic Acid [periplasm] | several | - | - | -
MOPS transport via ABC system, periplasmatic | ATP [cytosol] + H2O [cytosol] + 3-(n-Morpholino)Propanesulfonic Acid [periplasm] => ADP [cytosol] + H+ [cytosol] + 3-(n-Morpholino)Propanesulfonic Acid [cytosol] + phosphate [cytosol] | several | - | - | -
methanesulfonate diffusion extracellular to periplasm | methanesulfonate [extracellular space] <=> methanesulfonate [periplasm] | several | - | - | -
methanesulfonate transport via ABC system (periplasm), periplasmatic | ATP [cytosol] + H2O [cytosol] + methanesulfonate [periplasm] => ADP [cytosol] + H+ [cytosol] + methanesulfonate [cytosol] + phosphate [cytosol] | several | - | - | -
Sodium diffusion extracellular to periplasm | Sodium [extracellular space] <=> Sodium [periplasm] | several | - | - | -
Nicotinate diffusion extracellular to periplasm | Nicotinate [extracellular space] <=> Nicotinate [periplasm] | several | - | - | -
Uptake of Nicotinic Acid , periplasmatic | Nicotinate [periplasm] => Nicotinate [cytosol] | several | - | - | -
Nitrosochloramphenicol diffusion extracellular to periplasm | Nitrosochloramphenicol [extracellular space] <=> Nitrosochloramphenicol [periplasm] | several | - | - | -
Nitrosochloramphenicol transport, reversible, hypothetical reaction, periplasmatic | Nitrosochloramphenicol [periplasm] <=> Nitrosochloramphenicol [cytosol] | several | - | - | -
Transport of Ammonium ion, periplasmatic | Ammonium [periplasm] <=> Ammonium [cytosol] | several | - | - | -
Ammonium diffusion extracellular to periplasm | Ammonium [extracellular space] <=> Ammonium [periplasm] | several | - | - | -
Nitrite diffusion extracellular to periplasm | Nitrite [extracellular space] <=> Nitrite [periplasm] | several | - | - | -
Nitrate diffusion extracellular to periplasm | Nitrate [extracellular space] <=> Nitrate [periplasm] | several | - | - | -
nitrate transport via ABC system, periplasmatic | ATP [cytosol] + H2O [cytosol] + Nitrate [periplasm] => ADP [cytosol] + H+ [cytosol] + Nitrate [cytosol] + phosphate [cytosol] | several | 3.6.3.26 | - | -
nitrate transport in via proton symport, periplasmatic | H+ [periplasm] + Nitrate [periplasm] => H+ [cytosol] + Nitrate [cytosol] | several | - | - | -
Nitrazepam, Benzalin, Neozepam diffusion extracellular to periplasm | Nitrazepam, Benzalin, Neozepam [extracellular space] <=> Nitrazepam, Benzalin, Neozepam [periplasm] | several | - | - | -
Nitrazepam transport, reversible, hypothetical reaction, periplasmatic | Nitrazepam, Benzalin, Neozepam [periplasm] <=> Nitrazepam, Benzalin, Neozepam [cytosol] | several | - | - | -
O2 transport in via diffusion, periplasmatic | O2 [periplasm] => O2 [cytosol] | several | - | - | -
O2 diffusion extracellular to periplasm | O2 [extracellular space] <=> O2 [periplasm] | several | - | - | -
octadecanoate (n-C18:0) diffusion extracellular to periplasm | octadecanoate (n-C18:0) [extracellular space] <=> octadecanoate (n-C18:0) [periplasm] | several | - | - | -
Octadecanoate transport via proton symport, periplasmatic | H+ [periplasm] + octadecanoate (n-C18:0) [periplasm] => H+ [cytosol] + octadecanoate (n-C18:0) [cytosol] | several | - | - | -
Oxalate secretion by diffusion, periplasmatic | oxalate(2-) [cytosol] => oxalate(2-) [periplasm] | several | - | - | -
oxalate(2-) diffusion extracellular to periplasm | oxalate(2-) [extracellular space] <=> oxalate(2-) [periplasm] | several | - | - | -
phenylacetate diffusion extracellular to periplasm | phenylacetate [extracellular space] <=> phenylacetate [periplasm] | several | - | - | -
phenylacetate transport in via proton symporter, periplasmatic | H+ [periplasm] + phenylacetate [periplasm] <=> H+ [cytosol] + phenylacetate [cytosol] | several | - | - | -
Lead diffusion extracellular to periplasm | Lead [extracellular space] <=> Lead [periplasm] | several | - | - | -
Lead (Pb+2) ABC transporter, periplasmatic | ATP [cytosol] + H2O [cytosol] + Lead [cytosol] => ADP [cytosol] + H+ [cytosol] + Lead [periplasm] + phosphate [cytosol] | several | - | - | -
Protoheme diffusion extracellular to periplasm | Protoheme [extracellular space] <=> Protoheme [periplasm] | several | - | - | -
Heme transport via ABC system, periplasmatic | ATP [cytosol] + H2O [cytosol] + Protoheme [periplasm] => ADP [cytosol] + H+ [cytosol] + Protoheme [cytosol] + phosphate [cytosol] | several | - | - | -
L-phenylalanine diffusion extracellular to periplasm | L-phenylalanine [extracellular space] <=> L-phenylalanine [periplasm] | several | - | - | -
L-phenylalanine transport via proton symport, periplasmatic | H+ [periplasm] + L-phenylalanine [periplasm] => H+ [cytosol] + L-phenylalanine [cytosol] | several | - | - | -
Transport of L-Phenylalanine  via Diffusion, periplasmatic | L-phenylalanine [periplasm] <=> L-phenylalanine [cytosol] | several | - | - | -
keto-phenylpyruvate diffusion extracellular to periplasm | keto-phenylpyruvate [extracellular space] <=> keto-phenylpyruvate [periplasm] | several | - | - | -
Phenylpyruvate transport in via proton symport reversible, periplasmatic | H+ [periplasm] + keto-phenylpyruvate [periplasm] <=> H+ [cytosol] + keto-phenylpyruvate [cytosol] | several | - | - | -
Pimelate diffusion extracellular to periplasm | Pimelate [extracellular space] <=> Pimelate [periplasm] | several | - | - | -
pimelate transport via diffusion, reversible, periplasmatic | Pimelate [periplasm] <=> Pimelate [cytosol] | several | - | - | -
phosphate transport via ABC system, periplasmatic | ATP [cytosol] + H2O [cytosol] + phosphate [periplasm] => ADP [cytosol] + H+ [cytosol] + 2 phosphate [cytosol] | several | - | - | -
PIt6b irreversible, periplasmatic | H+ [periplasm] + phosphate [periplasm] => H+ [cytosol] + phosphate [cytosol] | several | - | - | -
PIt7ir, periplasmatic | 3 Sodium [periplasm] + phosphate [periplasm] => 3 Sodium [cytosol] + phosphate [cytosol] | several | - | - | -
hydrogenphosphate diffusion extracellular to periplasm | phosphate [extracellular space] <=> phosphate [periplasm] | several | - | - | -
(R)-Pantothenate diffusion extracellular to periplasm | (R)-Pantothenate [extracellular space] <=> (R)-Pantothenate [periplasm] | several | - | - | -
Pantothenate sodium symporter, periplasmatic | Sodium [periplasm] + (R)-Pantothenate [periplasm] => Sodium [cytosol] + (R)-Pantothenate [cytosol] | several | - | - | -
Diphosphate export via proton symport, periplasmatic | H+ [cytosol] + Diphosphate [cytosol] => H+ [periplasm] + Diphosphate [periplasm] | several | - | - | -
Diphosphate diffusion extracellular to periplasm | Diphosphate [extracellular space] <=> Diphosphate [periplasm] | several | - | - | -
L-proline diffusion extracellular to periplasm | L-proline [extracellular space] <=> L-proline [periplasm] | several | - | - | -
Transport of Proline via Pat4, periplasmatic | L-proline [periplasm] <=> L-proline [cytosol] | several | - | - | -
L-proline transport via ABC system, periplasmatic | ATP [cytosol] + H2O [cytosol] + L-proline [periplasm] => ADP [cytosol] + H+ [cytosol] + phosphate [cytosol] + L-proline [cytosol] | several | - | - | -
L proline transport in via proton symport, periplasmatic | H+ [periplasm] + L-proline [periplasm] => H+ [cytosol] + L-proline [cytosol] | several | - | - | -
Na+/Proline-L Symporter, periplasmatic | Sodium [periplasm] + L-proline [periplasm] => Sodium [cytosol] + L-proline [cytosol] | several | - | - | -
Riboflavin diffusion extracellular to periplasm | Riboflavin [extracellular space] <=> Riboflavin [periplasm] | several | - | - | -
riboflavin transport in via proton symport reversible, periplasmatic | H+ [periplasm] + Riboflavin [periplasm] <=> H+ [cytosol] + Riboflavin [cytosol] | several | - | - | -
Salicin diffusion extracellular to periplasm | Salicin [extracellular space] <=> Salicin [periplasm] | several | - | - | -
salicin transport via PEP:Pyr PTS, periplasmatic | Phosphoenolpyruvate [cytosol] + Salicin [periplasm] => Pyruvate [cytosol] + Salicin 6-phosphate [cytosol] | several | - | - | -
D-glucitol diffusion extracellular to periplasm | D-glucitol [extracellular space] <=> D-glucitol [periplasm] | several | - | - | -
D sorbitol transport via PEPPyr PTS, periplasmatic | Phosphoenolpyruvate [cytosol] + D-glucitol [periplasm] => Pyruvate [cytosol] + D-Sorbitol 6-phosphate [cytosol] | several | - | - | -
D-serine diffusion extracellular to periplasm | D-serine [extracellular space] <=> D-serine [periplasm] | several | - | - | -
d_Serine transport via proton symport, periplasmatic | H+ [periplasm] + D-serine [periplasm] <=> H+ [cytosol] + D-serine [cytosol] | several | - | - | -
L-serine diffusion extracellular to periplasm | L-serine [extracellular space] <=> L-serine [periplasm] | several | - | - | -
L-serine reversible transport via proton symport, periplasmatic | H+ [periplasm] + L-serine [periplasm] <=> H+ [cytosol] + L-serine [cytosol] | several | - | - | -
sulfate diffusion extracellular to periplasm | sulfate [extracellular space] <=> sulfate [periplasm] | several | - | - | -
sulfate transport in via proton symport, periplasmatic | H+ [periplasm] + sulfate [periplasm] <=> H+ [cytosol] + sulfate [cytosol] | several | - | - | -
sulfate transport via ABC system, periplasmatic | ATP [cytosol] + H2O [cytosol] + sulfate [periplasm] => ADP [cytosol] + H+ [cytosol] + phosphate [cytosol] + sulfate [cytosol] | several | 3.6.3.25 | - | -
Spermidine diffusion extracellular to periplasm | Spermidine [extracellular space] <=> Spermidine [periplasm] | several | - | - | -
spermidine transport via ABC system, periplasmatic | ATP [cytosol] + H2O [cytosol] + Spermidine [periplasm] => ADP [cytosol] + H+ [cytosol] + phosphate [cytosol] + Spermidine [cytosol] | several | 3.6.3.31 | - | -
Succinate diffusion extracellular to periplasm | Succinate [extracellular space] <=> Succinate [periplasm] | several | - | - | -
succinate transport via proton symport (2 H), periplasmatic | 2 H+ [periplasm] + Succinate [periplasm] => 2 H+ [cytosol] + Succinate [cytosol] | several | - | - | -
Succinate transport via diffusion, periplasmatic | Succinate [cytosol] <=> Succinate [periplasm] | several | - | - | -
Sucrose diffusion extracellular to periplasm | Sucrose [extracellular space] <=> Sucrose [periplasm] | several | - | - | -
sucrose transport via PEP:Pyr PTS, periplasmatic | Phosphoenolpyruvate [cytosol] + Sucrose [periplasm] => Pyruvate [cytosol] + Sucrose 6-phosphate [cytosol] | several | - | - | -
sulfoacetate diffusion extracellular to periplasm | sulfoacetate [extracellular space] <=> sulfoacetate [periplasm] | several | - | - | -
sulfoacetate transport via ABC system, periplasmatic | ATP [cytosol] + H2O [cytosol] + sulfoacetate [periplasm] => ADP [cytosol] + H+ [cytosol] + phosphate [cytosol] + sulfoacetate [cytosol] | several | - | - | -
Taurine diffusion extracellular to periplasm | Taurine [extracellular space] <=> Taurine [periplasm] | several | - | - | -
taurine transport via ABC system, periplasmatic | ATP [cytosol] + H2O [cytosol] + Taurine [periplasm] => ADP [cytosol] + H+ [cytosol] + phosphate [cytosol] + Taurine [cytosol] | several | 3.6.3.36 | - | -
Trehalose diffusion extracellular to periplasm | Trehalose [extracellular space] <=> Trehalose [periplasm] | several | - | - | -
trehalose transport via PEP:Pyr PTS, periplasmatic | Phosphoenolpyruvate [cytosol] + Trehalose [periplasm] => Pyruvate [cytosol] + alpha,alpha-Trehalose 6-phosphate [cytosol] | several | 2.7.1.69 | - | -
L-tryptophan diffusion extracellular to periplasm | L-tryptophan [extracellular space] <=> L-tryptophan [periplasm] | several | - | - | -
L-tryptophan reversible transport via proton symport, periplasmatic | H+ [periplasm] + L-tryptophan [periplasm] <=> H+ [cytosol] + L-tryptophan [cytosol] | several | - | - | -
thiosulfate(2-) diffusion extracellular to periplasm | thiosulfate(2-) [extracellular space] <=> thiosulfate(2-) [periplasm] | several | - | - | -
thiosulfate transport via ABC system, periplasmatic | ATP [cytosol] + H2O [cytosol] + thiosulfate(2-) [periplasm] => ADP [cytosol] + H+ [cytosol] + phosphate [cytosol] + thiosulfate(2-) [cytosol] | several | 3.6.3.25 | - | -
tetradecanoate (n-C14:0) diffusion extracellular to periplasm | tetradecanoate (n-C14:0) [extracellular space] <=> tetradecanoate (n-C14:0) [periplasm] | several | - | - | -
Tetradecanoate (Transport), periplasmatic | tetradecanoate (n-C14:0) [periplasm] <=> tetradecanoate (n-C14:0) [cytosol] | several | - | - | -
L-tyrosine diffusion extracellular to periplasm | L-tyrosine [extracellular space] <=> L-tyrosine [periplasm] | several | - | - | -
L-tyrosine reversible transport via proton symport, periplasmatic | H+ [periplasm] + L-tyrosine [periplasm] <=> H+ [cytosol] + L-tyrosine [cytosol] | several | - | - | -
uracil diffusion extracellular to periplasm | uracil [extracellular space] <=> uracil [periplasm] | several | - | - | -
uracil transport in via proton symport, periplasmatic | H+ [periplasm] + uracil [periplasm] => H+ [cytosol] + uracil [cytosol] | several | - | - | -
L-valine diffusion extracellular to periplasm | L-valine [extracellular space] <=> L-valine [periplasm] | several | - | - | -
L-valine reversible transport via proton symport, periplasmatic | H+ [periplasm] + L-valine [periplasm] <=> H+ [cytosol] + L-valine [cytosol] | several | - | - | -
Xanthine diffusion extracellular to periplasm | Xanthine [extracellular space] <=> Xanthine [periplasm] | several | - | - | -
xanthine transport in via proton symport, periplasmatic | H+ [periplasm] + Xanthine [periplasm] => H+ [cytosol] + Xanthine [cytosol] | several | - | - | -

Subsystem: Transport, periplasmatic